A KEGG organism pathway
Organism: Monopterus albus (swamp eel) (Eukaryotes > Animals > Fishes > other Teleostei) (part 5 of 13)
Genes are placed on KEGG's reference pathway by orthology. The organism may not use every step.

## Reaction sequence 59
3) C22963 <=> C22964. C22963 + H2O <=> C22964 + Unsaturated fatty acid (R13394, EC 3.1.1.-). Catalysed by post-GPI attachment to proteins factor 3: pgap3 (109973639).
4) C22964 <=> C22965. C22964 + Stearoyl-CoA <=> C22965 + CoA (R13396, EC 2.3.1.-). Catalysed by post-GPI attachment to proteins factor 2: 109969745, pgap2 (109974222).

## Reaction sequence 60
1) 3-Phospho-D-glycerate <=> 3-Phosphonooxypyruvate. 3-Phospho-D-glycerate + NAD+ <=> 3-Phosphonooxypyruvate + NADH + H+ (R01513, EC 1.1.1.95). Catalysed by D-3-phosphoglycerate dehydrogenase / 2-oxoglutarate reductase: phgdh (109958150).
2) 3-Phosphonooxypyruvate <=> O-Phospho-L-serine. O-Phospho-L-serine + 2-Oxoglutarate <=> 3-Phosphonooxypyruvate + L-Glutamate (R04173, EC 2.6.1.52). Catalysed by phosphoserine aminotransferase: psat1 (109956498).
3) O-Phospho-L-serine <=> L-Serine. O-Phospho-L-serine + H2O <=> L-Serine + Orthophosphate (R00582, EC 3.1.3.3). Catalysed by phosphoserine phosphatase: psph (109960228).

## Reaction sequence 61
1) L-Glutamate <=> 4-Aminobutanoate. L-Glutamate <=> 4-Aminobutanoate + CO2 (R00261, EC 4.1.1.15). Catalysed by glutamate decarboxylase: gad1a (109958139), 109958140, gad2 (109959836), gad1b (109974049).
2) 4-Aminobutanoate <=> Succinate semialdehyde. 4-Aminobutanoate + 2-Oxoglutarate <=> Succinate semialdehyde + L-Glutamate (R01648, EC 2.6.1.19). Catalysed by 4-aminobutyrate aminotransferase / (S)-3-amino-2-methylpropionate transaminase: abat (109964797).
3) Succinate semialdehyde <=> Succinate. Succinate semialdehyde + NAD+ + H2O <=> Succinate + NADH + H+ (R00713, EC 1.2.1.24). Catalysed by succinate-semialdehyde dehydrogenase: aldh5a1 (109970061).

## Reaction sequence 62
1) Dimethylallyl diphosphate + Isopentenyl diphosphate <=> Geranyl diphosphate. Dimethylallyl diphosphate + Isopentenyl diphosphate <=> Diphosphate + Geranyl diphosphate (R01658, EC 2.5.1.1). Catalysed by farnesyl diphosphate synthase: fdps (109964077); geranylgeranyl diphosphate synthase, type III: ggps1 (109962000).
2) Geranyl diphosphate + Isopentenyl diphosphate <=> trans,trans-Farnesyl diphosphate. Geranyl diphosphate + Isopentenyl diphosphate <=> Diphosphate + trans,trans-Farnesyl diphosphate (R02003, EC 2.5.1.10). Catalysed by farnesyl diphosphate synthase: fdps; geranylgeranyl diphosphate synthase, type III: ggps1.
3) trans,trans-Farnesyl diphosphate + Isopentenyl diphosphate <=> Geranylgeranyl diphosphate. trans,trans-Farnesyl diphosphate + Isopentenyl diphosphate <=> Diphosphate + Geranylgeranyl diphosphate (R02061, EC 2.5.1.29). Catalysed by geranylgeranyl diphosphate synthase, type III: ggps1.

## Reaction sequence 63
1) 1D-myo-Inositol 1,3,4-trisphosphate <=> 1D-myo-Inositol 1,3,4,6-tetrakisphosphate. ATP + 1D-myo-Inositol 1,3,4-trisphosphate <=> ADP + 1D-myo-Inositol 1,3,4,6-tetrakisphosphate (R03429, EC 2.7.1.159). Catalysed by inositol-1,3,4-trisphosphate 5/6-kinase / inositol-tetrakisphosphate 1-kinase: itpk1b (109955064).
2) 1D-myo-Inositol 1,3,4,6-tetrakisphosphate <=> 1D-myo-Inositol 1,3,4,5,6-pentakisphosphate. ATP + 1D-myo-Inositol 1,3,4,6-tetrakisphosphate <=> ADP + 1D-myo-Inositol 1,3,4,5,6-pentakisphosphate (R03478, EC 2.7.1.140). Catalysed by inositol-polyphosphate multikinase: ipmkb (109966674).
3) 1D-myo-Inositol 1,3,4,5,6-pentakisphosphate <=> Phytic acid. Phytic acid + ADP <=> 1D-myo-Inositol 1,3,4,5,6-pentakisphosphate + ATP (R05202, EC 2.7.1.158). Catalysed by inositol-pentakisphosphate 2-kinase: ippk (109966393).

## Reaction sequence 64
1) (Gal)2 (GlcA)1 (Xyl)1 (Ser)1 <=> (Gal)2 (GalNAc)1 (GlcA)1 (Xyl)1 (Ser)1. UDP-N-acetyl-D-galactosamine + G00157 <=> UDP + G00158 (R05929, EC 2.4.1.174). Catalysed by chondroitin sulfate N-acetylgalactosaminyltransferase 1/2: 109956612, csgalnact2 (109960538), csgalnact1a (109972367).
2) (Gal)2 (GalNAc)1 (GlcA)1 (Xyl)1 (Ser)1 <=> (Gal)2 (GalNAc)1 (GlcA)2 (Xyl)1 (Ser)1. UDP-D-glucuronate + G00158 <=> UDP + G00159 (R05931, EC 2.4.1.226). Catalysed by chondroitin polymerizing factor: chpfa (109972382); chondroitin polymerizing factor 2: chpf2 (109971514); chondroitin sulfate synthase: chsy1 (109973812).
3) (Gal)2 (GalNAc)1 (GlcA)2 (Xyl)1 (Ser)1 <=> (Gal)2 (GalNAc)2 (GlcA)2 (Xyl)1 (Ser)1. UDP-N-acetyl-D-galactosamine + G00159 <=> UDP + G00160 (R05932, EC 2.4.1.175). Catalysed by chondroitin polymerizing factor: chpfa; chondroitin sulfate synthase: chsy1.

## Reaction sequence 65
1) (Gal)2 (GlcA)1 (Xyl)1 (Ser)1 <=> (Gal)2 (GlcA)1 (GlcNAc)1 (Xyl)1 (Ser)1. UDP-N-acetyl-D-glucosamine + G00157 <=> UDP + G00162 (R05930, EC 2.4.1.223). Catalysed by alpha-1,4-N-acetylglucosaminyltransferase EXTL2: extl2 (109957690); alpha-1,4-N-acetylglucosaminyltransferase EXTL3: extl3 (109962352).
2) (Gal)2 (GlcA)1 (GlcNAc)1 (Xyl)1 (Ser)1 <=> (Gal)2 (GlcA)2 (GlcNAc)1 (Xyl)1 (Ser)1. UDP-D-glucuronate + G00162 <=> UDP + G00163 (R05935, EC 2.4.1.225). Catalysed by glucuronyl/N-acetylglucosaminyl transferase EXT1: 109952487, 109958190, ext1b (109958643), ext1c (109958685), 109968834; glucuronyl/N-acetylglucosaminyl transferase EXT2: ext2 (109965798).
3) (Gal)2 (GlcA)2 (GlcNAc)1 (Xyl)1 (Ser)1 <=> (Gal)2 (GlcA)2 (GlcNAc)2 (Xyl)1 (Ser)1. UDP-N-acetyl-D-glucosamine + G00163 <=> UDP + G00164 (R05936, EC 2.4.1.224). Catalysed by alpha-1,4-N-acetylglucosaminyltransferase EXTL3: extl3.

## Reaction sequence 66
1) L-Arginine <=> Guanidinoacetate. L-Arginine + Glycine <=> L-Ornithine + Guanidinoacetate (R00565, EC 2.1.4.1). Catalysed by glycine amidinotransferase: 109963291, 109963352.
2) Guanidinoacetate <=> Creatine. S-Adenosyl-L-methionine + Guanidinoacetate <=> S-Adenosyl-L-homocysteine + Creatine (R01883, EC 2.1.1.2). Catalysed by guanidinoacetate N-methyltransferase: gamt (109966838).
3) Creatine <=> Phosphocreatine. ATP + Creatine <=> ADP + Phosphocreatine (R01881, EC 2.7.3.2). Catalysed by creatine kinase: ckmt2a (109952185), 109952917, 109974438, 109974488; creatine kinase M-type: ckma (109952164), 109971775, ckmb (109973552).
4) Phosphocreatine <=> Creatinine. Phosphocreatine <=> Creatinine + Orthophosphate (R07420). Non-enzymatic.

## Reaction sequence 67
1) L-Glutamate <=> L-Glutamyl 5-phosphate. ATP + L-Glutamate <=> ADP + L-Glutamyl 5-phosphate (R00239, EC 2.7.2.11). Catalysed by delta-1-pyrroline-5-carboxylate synthetase: aldh18a1 (109962616).
2) L-Glutamyl 5-phosphate <=> L-Glutamate 5-semialdehyde. L-Glutamate 5-semialdehyde + Orthophosphate + NADP+ <=> L-Glutamyl 5-phosphate + NADPH + H+ (R03313, EC 1.2.1.41). Catalysed by delta-1-pyrroline-5-carboxylate synthetase: aldh18a1.
3) L-Glutamate 5-semialdehyde <=> (S)-1-Pyrroline-5-carboxylate. L-Glutamate 5-semialdehyde <=> (S)-1-Pyrroline-5-carboxylate + H2O (R03314). Non-enzymatic.
4) (S)-1-Pyrroline-5-carboxylate <=> L-Proline. Reaction R01251 (pycr1b, pycr3, pycr1a), as in step 3 of reaction sequence 58.

## Reaction sequence 68
1) Triacylglycerol <=> 1,2-Diacyl-sn-glycerol. Triacylglycerol + H2O <=> 1,2-Diacyl-sn-glycerol + Fatty acid (R02250, EC 3.1.1.3). Catalysed by bile salt-stimulated lipase: 109957370, 109960803; patatin-like phospholipase domain-containing protein 3: pnpla3 (109960900); pancreatic lipase-related protein 1: 109964343; patatin-like phospholipase domain-containing protein 2: pnpla2 (109951167), 109956420, pnpla1 (109968666), 109972349; hepatic triacylglycerol lipase: lipca (109963317); endothelial lipase: lipg (109956614).
2) 1,2-Diacyl-sn-glycerol <=> 1-Acylglycerol. 1,2-Diacyl-sn-glycerol + H2O <=> 1-Acylglycerol + Fatty acid (R02687, EC 3.1.1.3). Catalysed by bile salt-stimulated lipase: 109957370, 109960803; patatin-like phospholipase domain-containing protein 3: pnpla3; pancreatic lipase-related protein 1: 109964343; patatin-like phospholipase domain-containing protein 2: pnpla2, 109956420, pnpla1, 109972349; hepatic triacylglycerol lipase: lipca; endothelial lipase: lipg.
3) 1-Acylglycerol <=> Glycerol. 1-Acylglycerol + H2O <=> Glycerol + Fatty acid (R01351, EC 3.1.1.23). Catalysed by acylglycerol lipase: mgll (109973791); abhydrolase domain-containing protein 16A: abhd16a (109966201).

## Reaction sequence 69
1) Propanoyl-CoA <=> (S)-Methylmalonyl-CoA. ATP + Propanoyl-CoA + HCO3- <=> ADP + Orthophosphate + (S)-Methylmalonyl-CoA (R01859, EC 6.4.1.3). Catalysed by propionyl-CoA carboxylase alpha subunit: pcca (109973666); propionyl-CoA carboxylase beta subunit: pccb (109969632).
2) (S)-Methylmalonyl-CoA <=> (R)-Methylmalonyl-CoA. (R)-Methylmalonyl-CoA <=> (S)-Methylmalonyl-CoA (R02765, EC 5.1.99.1). Catalysed by methylmalonyl-CoA/ethylmalonyl-CoA epimerase: mcee (109963952).
3) (R)-Methylmalonyl-CoA <=> Succinyl-CoA (R00833, EC 5.4.99.2). Catalysed by methylmalonyl-CoA mutase: mmut (109962228).

## Reaction sequence 70
1) alpha-D-Glucose <=> alpha-D-Glucose 6-phosphate. Reaction R01786 (109951840, 109954509, 109954510, hk2, 109968706, gck), as in step 1 of reaction sequence 8.
2) alpha-D-Glucose 6-phosphate <=> D-Glucose 1-phosphate. D-Glucose 1-phosphate <=> alpha-D-Glucose 6-phosphate (R00959, EC 5.4.2.2). Catalysed by phosphoglucomutase: pgm1 (109961742), 109970620; phosphoglucomutase / phosphopentomutase: pgm2 (109974151).
3) D-Glucose 1-phosphate <=> UDP-glucose. UTP + D-Glucose 1-phosphate <=> Diphosphate + UDP-glucose (R00289, EC 2.7.7.9). Catalysed by UTP--glucose-1-phosphate uridylyltransferase: 109952289, ugp2b (109961151).

## Reaction sequence 71
1) Choline <=> Betaine aldehyde. Choline + Acceptor <=> Betaine aldehyde + Reduced acceptor (R01025, EC 1.1.99.1). Catalysed by choline dehydrogenase: chdh (109969133).
2) Betaine aldehyde <=> Betaine. Betaine aldehyde + NAD+ + H2O <=> Betaine + NADH + 2 H+ (R02565, EC 1.2.1.8). Catalysed by aldehyde dehydrogenase family 7 member A1: aldh7a1. Alternatively: Betaine aldehyde + NADP+ + H2O <=> Betaine + NADPH + 2 H+ (R02566, EC 1.2.1.8). Catalysed by aldehyde dehydrogenase family 7 member A1: aldh7a1.

## Reaction sequence 72
1) Lactosylceramide <=> GM3. CMP-N-acetylneuraminate + Lactosylceramide <=> CMP + GM3 (R05937, EC 2.4.3.9). Catalysed by lactosylceramide alpha-2,3-sialyltransferase (sialyltransferase 9): st3gal5 (109957532).
2) GM3 <=> GD3. CMP-N-acetylneuraminate + GM3 <=> CMP + GD3 (R05940, EC 2.4.3.8). Catalysed by alpha-N-acetylneuraminate alpha-2,8-sialyltransferase (sialyltransferase 8A): st8sia1 (109959852).
3) GD3 <=> GT3. CMP-N-acetylneuraminate + GD3 <=> CMP + GT3 (R05947, EC 2.4.3.8). Catalysed by alpha-N-acetyl-neuraminate alpha-2,8-sialyltransferase (sialyltransferase 8E): st8sia5 (109972357); alpha-N-acetylneuraminate alpha-2,8-sialyltransferase (sialyltransferase 8A): st8sia1.

## Reaction sequence 73
1) Choline <=> Choline phosphate. ATP + Choline <=> ADP + Choline phosphate (R01021, EC 2.7.1.32). Catalysed by choline/ethanolamine kinase: chkb (109968163), chka (109968431).
2) Choline phosphate <=> CDP-choline. CTP + Choline phosphate <=> Diphosphate + CDP-choline (R01890, EC 2.7.7.15). Catalysed by choline-phosphate cytidylyltransferase: 109959544, pcyt1ba (109965515), pcyt1aa (109969384).
3) CDP-choline <=> Phosphatidylcholine. CDP-choline + 1,2-Diacyl-sn-glycerol <=> CMP + Phosphatidylcholine (R01321, EC 2.7.8.2). Catalysed by diacylglycerol cholinephosphotransferase: chpt1 (109959927); choline/ethanolamine phosphotransferase: cept1b (109966394).

## Reaction sequence 74
1) Phosphatidylethanolamine <=> Phosphatidyl-N-methylethanolamine. S-Adenosyl-L-methionine + Phosphatidylethanolamine <=> S-Adenosyl-L-homocysteine + Phosphatidyl-N-methylethanolamine (R02056, EC 2.1.1.17). Catalysed by phosphatidylethanolamine/phosphatidyl-N-methylethanolamine N-methyltransferase: pemt (109972841).
2) Phosphatidyl-N-methylethanolamine <=> Phosphatidyl-N-dimethylethanolamine. S-Adenosyl-L-methionine + Phosphatidyl-N-methylethanolamine <=> S-Adenosyl-L-homocysteine + Phosphatidyl-N-dimethylethanolamine (R03424, EC 2.1.1.71). Catalysed by phosphatidylethanolamine/phosphatidyl-N-methylethanolamine N-methyltransferase: pemt.
3) Phosphatidyl-N-dimethylethanolamine <=> Phosphatidylcholine. S-Adenosyl-L-methionine + Phosphatidyl-N-dimethylethanolamine <=> S-Adenosyl-L-homocysteine + Phosphatidylcholine (R01320, EC 2.1.1.71). Catalysed by phosphatidylethanolamine/phosphatidyl-N-methylethanolamine N-methyltransferase: pemt.

## Reaction sequence 75
1) Ethanolamine <=> Ethanolamine phosphate. ATP + Ethanolamine <=> ADP + Ethanolamine phosphate (R01468, EC 2.7.1.82). Catalysed by ethanolamine kinase: 109956369, etnk1 (109960995), etnk2 (109971981); choline/ethanolamine kinase: chkb, chka.
2) Ethanolamine phosphate <=> CDP-ethanolamine. CTP + Ethanolamine phosphate <=> Diphosphate + CDP-ethanolamine (R02038, EC 2.7.7.14). Catalysed by ethanolamine-phosphate cytidylyltransferase: pcyt2 (109957928), 109972234.
3) CDP-ethanolamine <=> Phosphatidylethanolamine. CDP-ethanolamine + 1,2-Diacyl-sn-glycerol <=> CMP + Phosphatidylethanolamine (R02057, EC 2.7.8.1). Catalysed by ethanolaminephosphotransferase: selenoi (109962166); choline/ethanolamine phosphotransferase: cept1b.

## Reaction sequence 76
1) Carbamoyl phosphate + L-Ornithine <=> L-Citrulline. Carbamoyl phosphate + L-Ornithine <=> Orthophosphate + L-Citrulline (R01398, EC 2.1.3.3). Catalysed by ornithine carbamoyltransferase: otc (109965355).
2) L-Citrulline + L-Aspartate <=> N-(L-Arginino)succinate. ATP + L-Citrulline + L-Aspartate <=> AMP + Diphosphate + N-(L-Arginino)succinate (R01954, EC 6.3.4.5). Catalysed by argininosuccinate synthase: ass1 (109960664).
3) N-(L-Arginino)succinate <=> L-Arginine + Fumarate. N-(L-Arginino)succinate <=> Fumarate + L-Arginine (R01086, EC 4.3.2.1). Catalysed by argininosuccinate lyase: asl (109970437).

## Reaction sequence 77 (genes listed for only part of it)
1) D-Glucose 1-phosphate <=> UDP-glucose. Reaction R00289 (109952289, ugp2b), as in step 3 of reaction sequence 70.
2) UDP-glucose <=> Amylose. UDP-glucose + Amylose <=> UDP + Amylose (R00292, EC 2.4.1.11). Catalysed by glycogen synthase: gys1 (109958881), gys2 (109964776); glycogenin: gyg1b (109961484), 109969607, 109973579.
3) From the substrate of step 1: D-Glucose 1-phosphate <=> ADP-glucose. Reaction R00948. No gene is listed for this step.
4) ADP-glucose <=> Amylose. Reaction R02421. No gene is listed for this step.
5) Amylose <=> Starch (R02110, EC 2.4.1.18). Catalysed by 1,4-alpha-glucan branching enzyme: gbe1b (109967516).

## Reaction sequence 78
1) Betaine <=> N,N-Dimethylglycine. Betaine + L-Homocysteine <=> N,N-Dimethylglycine + L-Methionine (R02821, EC 2.1.1.5). Catalysed by betaine-homocysteine S-methyltransferase: bhmt (109953000), 109956508.
2) N,N-Dimethylglycine <=> Sarcosine. N,N-Dimethylglycine + Tetrahydrofolate + Electron-transferring flavoprotein <=> Sarcosine + 5,10-Methylenetetrahydrofolate + Reduced electron-transferring flavoprotein (R01565, EC 1.5.8.4). Catalysed by dimethylglycine dehydrogenase: dmgdh (109953004).
3) Sarcosine <=> Glycine. Sarcosine + Tetrahydrofolate + Electron-transferring flavoprotein <=> Glycine + 5,10-Methylenetetrahydrofolate + Reduced electron-transferring flavoprotein (R00611, EC 1.5.8.3). Catalysed by sarcosine dehydrogenase: sardh (109963453).

## Reaction sequence 79
1) D-Mannose <=> D-Mannose 6-phosphate. ATP + D-Mannose <=> ADP + D-Mannose 6-phosphate (R01326, EC 2.7.1.1). Catalysed by hexokinase: 109951840, 109954509, 109954510, hk2, 109968706.
2) D-Mannose 6-phosphate <=> D-Mannose 1-phosphate (R01818, EC 5.4.2.8). Catalysed by phosphomannomutase: pmm2 (109952116), pmm1 (109952666).
3) D-Mannose 1-phosphate <=> GDP-mannose. GTP + D-Mannose 1-phosphate <=> Diphosphate + GDP-mannose (R00885, EC 2.7.7.13). Catalysed by mannose-1-phosphate guanylyltransferase: gmppb (109966355), gmppaa (109972384).

## Reaction sequence 80
1) L-Arginine <=> L-Ornithine. L-Arginine + H2O <=> L-Ornithine + Urea (R00551, EC 3.5.3.1). Catalysed by arginase: arg1 (109969653), arg2 (109973376).
2) L-Ornithine <=> Putrescine. L-Ornithine <=> Putrescine + CO2 (R00670, EC 4.1.1.17). Catalysed by ornithine decarboxylase: odc1 (109965017).

## Reaction sequence 81 (genes listed for only part of it)
1) Putrescine <=> N-Acetylputrescine. Reaction R01156. No gene is listed for this step.
2) N-Acetylputrescine <=> N4-Acetylaminobutanal. N-Acetylputrescine + H2O + Oxygen <=> N4-Acetylaminobutanal + Ammonia + Hydrogen peroxide (R04025, EC 1.4.3.4). Catalysed by monoamine oxidase: 109960730, 109973931.
3) N4-Acetylaminobutanal <=> 4-Acetamidobutanoate. N4-Acetylaminobutanal + NAD+ + H2O <=> 4-Acetamidobutanoate + NADH + H+ (R05050, EC 1.2.1.3). Catalysed by aldehyde dehydrogenase (NAD+): aldh16a1 (109953319), 109957383, aldh3a2b (109970445), aldh2 (109972058); aldehyde dehydrogenase family 7 member A1: aldh7a1.
4) 4-Acetamidobutanoate <=> 4-Aminobutanoate. Reaction R01987. No gene is listed for this step.

## Reaction sequence 82
1) N-Acylsphingosine <=> Glucosylceramide. UDP-glucose + N-Acylsphingosine <=> UDP + Glucosylceramide (R01497, EC 2.4.1.80). Catalysed by ceramide glucosyltransferase: ugcg (109973130).
2) Glucosylceramide <=> Lactosylceramide. Glucosylceramide + UDP-alpha-D-galactose <=> Lactosylceramide + UDP (R03354, EC 2.4.1.274). Catalysed by beta-1,4-galactosyltransferase 6: b4galt6 (109952542); beta-1,4-galactosyltransferase 5: b4galt5 (109964632).

## Reaction sequence 83
1) L-Glutamate <=> gamma-L-Glutamyl-L-cysteine. ATP + L-Glutamate + L-Cysteine <=> ADP + Orthophosphate + gamma-L-Glutamyl-L-cysteine (R00894, EC 6.3.2.2). Catalysed by glutamate---cysteine ligase catalytic subunit: gclc (109961911); glutamate---cysteine ligase regulatory subunit: gclm (109967426).
2) gamma-L-Glutamyl-L-cysteine <=> Glutathione. ATP + gamma-L-Glutamyl-L-cysteine + Glycine <=> ADP + Orthophosphate + Glutathione (R00497, EC 6.3.2.3). Catalysed by glutathione synthase: gss (109970414).

## Reaction sequence 84
1) 7-Dehydrocholesterol <=> Vitamin D3. 7-Dehydrocholesterol + hn <=> Vitamin D3 (R03311). Non-enzymatic.
2) Vitamin D3 <=> Calcidiol. Calcidiol + [Oxidized NADPH---hemoprotein reductase] + H2O <=> Vitamin D3 + [Reduced NADPH---hemoprotein reductase] + Oxygen (R03611, EC 1.14.14.24). Catalysed by vitamin D 25-hydroxylase: cyp2r1 (109963208).
3) Calcidiol <=> Calcitriol. Calcidiol + 2 Reduced adrenal ferredoxin + 2 H+ + Oxygen <=> Calcitriol + Oxidized adrenal ferredoxin + H2O (R03610, EC 1.14.15.18). Catalysed by calcidiol 1-monooxygenase (25-hydroxyvitamin D3 1alpha-hydroxylase): cyp27b1 (109956137).

## Reaction sequence 85
1) Sphingosine <=> Sphingosine 1-phosphate. Sphingosine + ATP <=> Sphingosine 1-phosphate + ADP (R01926, EC 2.7.1.91). Catalysed by sphingosine kinase: 109958866, sphk1 (109966257), sphk2 (109970180).
2) Sphingosine 1-phosphate <=> Ethanolamine phosphate. Sphingosine 1-phosphate <=> Ethanolamine phosphate + Hexadecenal (R06516, EC 4.1.2.27). Catalysed by sphinganine-1-phosphate aldolase: 109953937, 109958455.

## Reaction sequence 86
1) Lactosylceramide <=> Lc3Cer. UDP-N-acetyl-D-glucosamine + Lactosylceramide <=> UDP + Lc3Cer (R05971, EC 2.4.1.206). Catalysed by beta-1,3-N-acetylglucosaminyltransferase 5: 109951382, b3gnt5b (109951962).
2) Lc3Cer <=> Lc4Cer. UDP-D-galactose + Lc3Cer <=> UDP + Lc4Cer (R06006, EC 2.4.1.86). Catalysed by beta-1,3-galactosyltransferase 1: 109951470, b3galt1b (109957101); beta-1,3-galactosyltransferase 2: 109951348, 109953332, 109953333, 109953980, 109957502, 109957550, b3galt8 (109959658), b3galt2 (109961237), 109972145.

## Reaction sequence 87
1) Starch <=> D-Glucose 1-phosphate. Starch + Orthophosphate <=> Amylose + D-Glucose 1-phosphate (R02111, EC 2.4.1.1). Catalysed by glycogen phosphorylase: 109952499, pygm (109957218), pygb (109973027), pygl (109973417); glycogen debranching enzyme: agla (109953042).
2) D-Glucose 1-phosphate <=> D-Glucose 6-phosphate (R08639, EC 5.4.2.2). Catalysed by phosphoglucomutase: pgm1, 109970620.

## Reaction sequence 88
1) Octanoyl-[acp] <=> [Glycine cleavage system H]-N6-octanoyl-L-lysine. Octanoyl-[acp] + Glycine cleavage system H <=> [Glycine cleavage system H]-N6-octanoyl-L-lysine + Acyl-carrier protein (R12428, EC 2.3.1.181). Catalysed by lipoyl(octanoyl) transferase 2: lipt2 (109953090).
2) [Glycine cleavage system H]-N6-octanoyl-L-lysine <=> Dihydrolipoylprotein. [Glycine cleavage system H]-N6-octanoyl-L-lysine + [Fe-S] cluster scaffold protein carrying a [4Fe-4S]2+ cluster + 2 S-Adenosyl-L-methionine + 2 Reduced [2Fe-2S] ferredoxin + 8 H+ <=> Dihydrolipoylprotein + [Fe-S] cluster scaffold protein + 2 Hydrogen sulfide + 4 Fe2+ + 2 L-Methionine + 2 5'-Deoxyadenosine + 2 Oxidized [2Fe-2S] ferredoxin (R12424, EC 2.8.1.8). Catalysed by lipoyl synthase: lias (109961333).

## Reaction sequence 89
1) GDP-mannose <=> GDP-4-dehydro-6-deoxy-D-mannose. GDP-mannose <=> GDP-4-dehydro-6-deoxy-D-mannose + H2O (R00888, EC 4.2.1.47). Catalysed by GDPmannose 4,6-dehydratase: gmds (109961272).
2) GDP-4-dehydro-6-deoxy-D-mannose <=> GDP-L-fucose. GDP-L-fucose + NADP+ <=> GDP-4-dehydro-6-deoxy-D-mannose + NADPH + H+ (R05692, EC 1.1.1.271). Catalysed by GDP-L-fucose synthase: tsta3 (109961236).

## Reaction sequence 90
1) L-Fucose <=> L-Fucose 1-phosphate. ATP + L-Fucose <=> ADP + L-Fucose 1-phosphate (R03161, EC 2.7.1.52). Catalysed by fucokinase: fcsk (109969135).
2) L-Fucose 1-phosphate <=> GDP-L-fucose. GTP + L-Fucose 1-phosphate <=> Diphosphate + GDP-L-fucose (R01951, EC 2.7.7.30). Catalysed by fucose-1-phosphate guanylyltransferase: tnni3k (109964045).

## Reaction sequence 91 (genes listed for only part of it)
1) Cholesterol <=> 7alpha-Hydroxycholesterol. Cholesterol + Oxygen + [Reduced NADPH---hemoprotein reductase] <=> 7alpha-Hydroxycholesterol + [Oxidized NADPH---hemoprotein reductase] + H2O (R01463, EC 1.14.14.23). Catalysed by cholesterol 7alpha-monooxygenase: cyp7a1 (109967627).
2) 7alpha-Hydroxycholesterol <=> 7alpha-Hydroxycholest-4-en-3-one. 7alpha-Hydroxycholesterol + NAD+ <=> 7alpha-Hydroxycholest-4-en-3-one + NADH + H+ (R04263, EC 1.1.1.181). Catalysed by cholest-5-ene-3beta,7alpha-diol 3beta-dehydrogenase: hsd3b7 (109963199).
3) 7alpha-Hydroxycholest-4-en-3-one <=> 4-Cholesten-7alpha,12alpha-diol-3-one. Reaction R04826. No gene is listed for this step.
4) 4-Cholesten-7alpha,12alpha-diol-3-one <=> 7alpha,12alpha-Dihydroxy-5beta-cholestan-3-one. 7alpha,12alpha-Dihydroxy-5beta-cholestan-3-one + NADP+ <=> 4-Cholesten-7alpha,12alpha-diol-3-one + NADPH + H+ (R04823, EC 1.3.1.3). Catalysed by 3-oxo-5-beta-steroid 4-dehydrogenase: akr1d1 (109974454).
5) 7alpha,12alpha-Dihydroxy-5beta-cholestan-3-one <=> 3alpha,7alpha,12alpha-Trihydroxy-5beta-cholestane. Reaction R04824 or R04825. No gene is listed for this step.
6) 3alpha,7alpha,12alpha-Trihydroxy-5beta-cholestane <=> 3alpha,7alpha,12alpha,26-Tetrahydroxy-5beta-cholestane. 3alpha,7alpha,12alpha-Trihydroxy-5beta-cholestane + Oxygen + 2 H+ + 2 Reduced adrenal ferredoxin <=> 3alpha,7alpha,12alpha,26-Tetrahydroxy-5beta-cholestane + H2O + 2 Oxidized adrenal ferredoxin (R04807, EC 1.14.15.15). Catalysed by cholestanetriol 26-monooxygenase: cyp27a2 (109955654), 109972640, cyp27a3 (109974026).
7) 3alpha,7alpha,12alpha,26-Tetrahydroxy-5beta-cholestane <=> 3alpha,7alpha,12alpha-Trihydroxy-5beta-cholestan-26-al (R08759, EC 1.14.15.15). Catalysed by cholestanetriol 26-monooxygenase: cyp27a2, 109972640, cyp27a3.
8) 3alpha,7alpha,12alpha-Trihydroxy-5beta-cholestan-26-al <=> 3alpha,7alpha,12alpha-Trihydroxy-5beta-cholestanoate. 3alpha,7alpha,12alpha-Trihydroxy-5beta-cholestan-26-al + Oxygen + 2 H+ + 2 Reduced adrenal ferredoxin <=> 3alpha,7alpha,12alpha-Trihydroxy-5beta-cholestanoate + H2O + 2 Oxidized adrenal ferredoxin (R08761, EC 1.14.15.15). Catalysed by cholestanetriol 26-monooxygenase: cyp27a2, 109972640, cyp27a3.
9) 3alpha,7alpha,12alpha-Trihydroxy-5beta-cholestanoate <=> (25R)-3alpha,7alpha,12alpha-Trihydroxy-5beta-cholestan-26-oyl-CoA. Reaction R08733. No gene is listed for this step.
10) (25R)-3alpha,7alpha,12alpha-Trihydroxy-5beta-cholestan-26-oyl-CoA <=> (25S)-3alpha,7alpha,12alpha-Trihydroxy-5beta-cholestan-26-oyl-CoA (R08734, EC 5.1.99.4). Catalysed by alpha-methylacyl-CoA racemase: amacr (109972327).
11) (25S)-3alpha,7alpha,12alpha-Trihydroxy-5beta-cholestan-26-oyl-CoA <=> (24E)-3alpha,7alpha,12alpha-Trihydroxy-5beta-cholest-24-enoyl-CoA. Reaction R08735. No gene is listed for this step.
12) (24E)-3alpha,7alpha,12alpha-Trihydroxy-5beta-cholest-24-enoyl-CoA <=> (24R,25R)-3alpha,7alpha,12alpha,24-Tetrahydroxy-5beta-cholestanoyl-CoA. (24R,25R)-3alpha,7alpha,12alpha,24-Tetrahydroxy-5beta-cholestanoyl-CoA <=> (24E)-3alpha,7alpha,12alpha-Trihydroxy-5beta-cholest-24-enoyl-CoA + H2O (R04813, EC 4.2.1.107). Catalysed by (3R)-3-hydroxyacyl-CoA dehydrogenase / 3a,7a,12a-trihydroxy-5b-cholest-24-enoyl-CoA hydratase / enoyl-CoA hydratase 2: hsd17b4.
13) (24R,25R)-3alpha,7alpha,12alpha,24-Tetrahydroxy-5beta-cholestanoyl-CoA <=> 3alpha,7alpha,12alpha-Trihydroxy-5beta-24-oxocholestanoyl-CoA. (24R,25R)-3alpha,7alpha,12alpha,24-Tetrahydroxy-5beta-cholestanoyl-CoA + NAD+ <=> 3alpha,7alpha,12alpha-Trihydroxy-5beta-24-oxocholestanoyl-CoA + NADH + H+ (R04812, EC 1.1.1.-). Catalysed by (3R)-3-hydroxyacyl-CoA dehydrogenase / 3a,7a,12a-trihydroxy-5b-cholest-24-enoyl-CoA hydratase / enoyl-CoA hydratase 2: hsd17b4.
14) 3alpha,7alpha,12alpha-Trihydroxy-5beta-24-oxocholestanoyl-CoA <=> Choloyl-CoA. Propanoyl-CoA + Choloyl-CoA <=> CoA + 3alpha,7alpha,12alpha-Trihydroxy-5beta-24-oxocholestanoyl-CoA (R03719, EC 2.3.1.176). Catalysed by sterol carrier protein 2: scp2a.
15) Choloyl-CoA <=> Cholic acid. Choloyl-CoA + H2O <=> Cholic acid + CoA (R07296, EC 3.1.2.27). Catalysed by bile acid-CoA:amino acid N-acyltransferase: 109956248; acyl-CoA thioesterase 8: acot8 (109956138).
16) From the product of step 2: 7alpha-Hydroxycholest-4-en-3-one <=> 7alpha-Hydroxy-5beta-cholestan-3-one. 7alpha-Hydroxy-5beta-cholestan-3-one + NADP+ <=> 7alpha-Hydroxycholest-4-en-3-one + NADPH + H+ (R04817, EC 1.3.1.3). Catalysed by 3-oxo-5-beta-steroid 4-dehydrogenase: akr1d1.
17) 7alpha-Hydroxy-5beta-cholestan-3-one <=> 3alpha,7alpha-Dihydroxy-5beta-cholestane. Reaction R04818 or R04819. No gene is listed for this step.
18) 3alpha,7alpha-Dihydroxy-5beta-cholestane <=> 3alpha,7alpha,26-Trihydroxy-5beta-cholestane. 3alpha,7alpha-Dihydroxy-5beta-cholestane + Oxygen + 2 H+ + 2 Reduced adrenal ferredoxin <=> 3alpha,7alpha,26-Trihydroxy-5beta-cholestane + H2O + 2 Oxidized adrenal ferredoxin (R04806, EC 1.14.15.15). Catalysed by cholestanetriol 26-monooxygenase: cyp27a2, 109972640, cyp27a3.
19) 3alpha,7alpha,26-Trihydroxy-5beta-cholestane <=> 3alpha,7alpha-Dihydroxy-5beta-cholestan-26-al (R08758, EC 1.14.15.15). Catalysed by cholestanetriol 26-monooxygenase: cyp27a2, 109972640, cyp27a3.
20) 3alpha,7alpha-Dihydroxy-5beta-cholestan-26-al <=> 3alpha,7alpha-Dihydroxy-5beta-cholestanate. 3alpha,7alpha-Dihydroxy-5beta-cholestan-26-al + Oxygen + 2 H+ + 2 Reduced adrenal ferredoxin <=> 3alpha,7alpha-Dihydroxy-5beta-cholestanate + H2O + 2 Oxidized adrenal ferredoxin (R08760, EC 1.14.15.15). Catalysed by cholestanetriol 26-monooxygenase: cyp27a2, 109972640, cyp27a3.
21) 3alpha,7alpha-Dihydroxy-5beta-cholestanate <=> (25R)-3alpha,7alpha-Dihydroxy-5beta-cholestanoyl-CoA. Reaction R08738. No gene is listed for this step.
22) (25R)-3alpha,7alpha-Dihydroxy-5beta-cholestanoyl-CoA <=> (25S)-3alpha,7alpha-Dihydroxy-5beta-cholestanoyl-CoA (R08739, EC 5.1.99.4). Catalysed by alpha-methylacyl-CoA racemase: amacr.
23) (25S)-3alpha,7alpha-Dihydroxy-5beta-cholestanoyl-CoA <=> (24E)-3alpha,7alpha-Dihydroxy-5beta-cholest-24-enoyl-CoA. Reaction R08740. No gene is listed for this step.
24) (24E)-3alpha,7alpha-Dihydroxy-5beta-cholest-24-enoyl-CoA <=> (24R,25R)-3alpha,7alpha,24-Trihydroxy-5beta-cholestanoyl-CoA. (24E)-3alpha,7alpha-Dihydroxy-5beta-cholest-24-enoyl-CoA + H2O <=> (24R,25R)-3alpha,7alpha,24-Trihydroxy-5beta-cholestanoyl-CoA (R04809, EC 4.2.1.107). Catalysed by (3R)-3-hydroxyacyl-CoA dehydrogenase / 3a,7a,12a-trihydroxy-5b-cholest-24-enoyl-CoA hydratase / enoyl-CoA hydratase 2: hsd17b4.
25) (24R,25R)-3alpha,7alpha,24-Trihydroxy-5beta-cholestanoyl-CoA <=> 3alpha,7alpha-Dihydroxy-5beta-24-oxocholestanoyl-CoA. (24R,25R)-3alpha,7alpha,24-Trihydroxy-5beta-cholestanoyl-CoA + NAD+ <=> 3alpha,7alpha-Dihydroxy-5beta-24-oxocholestanoyl-CoA + NADH + H+ (R04810, EC 1.1.1.-). Catalysed by (3R)-3-hydroxyacyl-CoA dehydrogenase / 3a,7a,12a-trihydroxy-5b-cholest-24-enoyl-CoA hydratase / enoyl-CoA hydratase 2: hsd17b4.
26) 3alpha,7alpha-Dihydroxy-5beta-24-oxocholestanoyl-CoA <=> Chenodeoxycholoyl-CoA. Propanoyl-CoA + Chenodeoxycholoyl-CoA <=> CoA + 3alpha,7alpha-Dihydroxy-5beta-24-oxocholestanoyl-CoA (R04811, EC 2.3.1.176). Catalysed by sterol carrier protein 2: scp2a.
27) Chenodeoxycholoyl-CoA <=> Chenodeoxycholate. Chenodeoxycholate + CoA <=> Chenodeoxycholoyl-CoA + H2O (R03974, EC 3.1.2.27). Catalysed by bile acid-CoA:amino acid N-acyltransferase: 109956248; acyl-CoA thioesterase 8: acot8.

## Reaction sequence 92 (genes listed for only part of it)
1) D-Ribulose 1,5-bisphosphate <=> 2-Phosphoglycolate + 3-Phospho-D-glycerate. Reaction R03140. No gene is listed for this step.
2) 2-Phosphoglycolate <=> Glycolate. 2-Phosphoglycolate + H2O <=> Glycolate + Orthophosphate (R01334, EC 3.1.3.18). Catalysed by phosphoglycolate phosphatase: pgp (109969186).
3) Glycolate + Oxygen <=> Glyoxylate + Hydrogen peroxide (R00475, EC 1.1.3.15). Catalysed by (S)-2-hydroxy-acid oxidase: hao2 (109951654), hao1 (109964782).
4) Hydrogen peroxide => Oxygen. 2 Hydrogen peroxide <=> Oxygen + 2 H2O (R00009, EC 1.11.1.6). Catalysed by catalase: cat (109974662).

This pathway is Metabolic pathways - Monopterus albus (swamp eel).
KEGG pathway malb01100
